Path2Models BMID000000140851: alpha-Linolenic acid metabolism
Organism: Bacillus amyloliquefaciens (strain FZB42)
6 reactions and 5 genes.
The model assigns no subsystems; reactions are grouped by the KEGG pathway of their KEGG reaction, so a group may be only a fragment of its pathway. Arrows are two-way because the pipeline did not curate directions.

reaction | equation | compartment | EC | gene rule | PMID
MNXR17658_i: R07899 | CoA + OPC4-3-ketoacyl-CoA ⇌ acetyl-CoA(4-) + jasmonoyl-CoA | intracellular | 2.3.1.16 | RBAM_RS15130 [RBAM_029910] | -
MNXR17654_i: R07895 | CoA + OPC6-3-ketoacyl-CoA ⇌ acetyl-CoA(4-) + OPC4-CoA | intracellular | 2.3.1.16 | RBAM_RS15130 [RBAM_029910] | -
MNXR17650_i: R07891 | CoA + OPC8-3-ketoacyl-CoA ⇌ acetyl-CoA(4-) + OPC6-CoA | intracellular | 2.3.1.16 | RBAM_RS15130 [RBAM_029910] | -
MNXR17652_i: R07893 | H2O + OPC6-trans-2-enoyl-CoA ⇌ OPC6-3-hydroxyacyl-CoA | intracellular | 4.2.1.17, 4.2.1.74 | MetaCyc_GCM4_1010_MONOMER or MetaCyc_GCM4_1832_MONOMER or MetaCyc_GCM4_2192_MONOMER or MetaCyc_GCM4_2558_MONOMER | -
MNXR17648_i: R07889 | H2O + OPC8-trans-2-enoyl-CoA ⇌ OPC8-3-hydroxyacyl-CoA | intracellular | 4.2.1.17, 4.2.1.74 | MetaCyc_GCM4_1010_MONOMER or MetaCyc_GCM4_1832_MONOMER or MetaCyc_GCM4_2192_MONOMER or MetaCyc_GCM4_2558_MONOMER | -
MNXR17656_i: R07897 | H2O + OPC4-trans-2-enoyl-CoA ⇌ OPC4-3-hydroxyacyl-CoA | intracellular | 4.2.1.17, 4.2.1.74 | MetaCyc_GCM4_1010_MONOMER or MetaCyc_GCM4_1832_MONOMER or MetaCyc_GCM4_2192_MONOMER or MetaCyc_GCM4_2558_MONOMER | -